A KEGG organism pathway
Organism: Klebsiella pneumoniae subsp. pneumoniae KPNIH27 (Prokaryotes > Bacteria > Enterobacteria > Klebsiella)
Genes are placed on KEGG's reference pathway by orthology. The organism may not use every step.

Reactions
L-Leucine <=> 4-Methyl-2-oxopentanoate. L-Leucine + 2-Oxoglutarate <=> 4-Methyl-2-oxopentanoate + L-Glutamate (R01090, EC 2.6.1.42). Catalysed by branched-chain amino acid aminotransferase: KPNIH27_00645.
Enzyme N6-(dihydrolipoyl)lysine => Enzyme N6-(lipoyl)lysine. Enzyme N6-(dihydrolipoyl)lysine + NAD+ <=> Enzyme N6-(lipoyl)lysine + NADH + H+ (R07618, EC 1.8.1.4). Catalysed by dihydrolipoyl dehydrogenase: KPNIH27_04065, KPNIH27_04800.
2-Methylbut-2-enoyl-CoA => (2S,3S)-3-Hydroxy-2-methylbutanoyl-CoA. (2S,3S)-3-Hydroxy-2-methylbutanoyl-CoA <=> 2-Methylbut-2-enoyl-CoA + H2O (R04204, EC 4.2.1.17). Catalysed by enoyl-CoA hydratase: KPNIH27_11575; 3-hydroxyacyl-CoA dehydrogenase / enoyl-CoA hydratase / 3-hydroxybutyryl-CoA epimerase: fadJ (KPNIH27_18120); 3-hydroxyacyl-CoA dehydrogenase / enoyl-CoA hydratase / 3-hydroxybutyryl-CoA epimerase / enoyl-CoA isomerase: fadB (KPNIH27_01015).
(2S,3S)-3-Hydroxy-2-methylbutanoyl-CoA <=> 2-Methylacetoacetyl-CoA. (2S,3S)-3-Hydroxy-2-methylbutanoyl-CoA + NAD+ <=> 2-Methylacetoacetyl-CoA + NADH + H+ (R04203, EC 1.1.1.35). Catalysed by 3-hydroxyacyl-CoA dehydrogenase / enoyl-CoA hydratase / 3-hydroxybutyryl-CoA epimerase: fadJ; 3-hydroxyacyl-CoA dehydrogenase / enoyl-CoA hydratase / 3-hydroxybutyryl-CoA epimerase / enoyl-CoA isomerase: fadB.
2-Methylacetoacetyl-CoA => Propanoyl-CoA + Acetyl-CoA. Propanoyl-CoA + Acetyl-CoA <=> CoA + 2-Methylacetoacetyl-CoA (R00927, EC 2.3.1.16). Catalysed by acetyl-CoA acyltransferase: fadA (KPNIH27_01010), fadI (KPNIH27_18125).
Acetyl-CoA <=> Acetoacetyl-CoA. 2 Acetyl-CoA <=> CoA + Acetoacetyl-CoA (R00238, EC 2.3.1.16, 2.3.1.9). Catalysed by acetyl-CoA C-acetyltransferase: KPNIH27_12770, KPNIH27_14525, KPNIH27_21000; acetyl-CoA acyltransferase: fadA, fadI.
2-Methylprop-2-enoyl-CoA => (S)-3-Hydroxyisobutyryl-CoA. 2-Methylprop-2-enoyl-CoA + H2O <=> (S)-3-Hydroxyisobutyryl-CoA (R04224, EC 4.2.1.17). Catalysed by enoyl-CoA hydratase: KPNIH27_11575; 3-hydroxyacyl-CoA dehydrogenase / enoyl-CoA hydratase / 3-hydroxybutyryl-CoA epimerase: fadJ; 3-hydroxyacyl-CoA dehydrogenase / enoyl-CoA hydratase / 3-hydroxybutyryl-CoA epimerase / enoyl-CoA isomerase: fadB.
(S)-3-Hydroxyisobutyrate <=> (S)-Methylmalonate semialdehyde. (S)-3-Hydroxyisobutyrate + NAD+ <=> (S)-Methylmalonate semialdehyde + NADH + H+ (R05066, EC 1.1.1.31). Catalysed by 3-hydroxyisobutyrate dehydrogenase: KPNIH27_12740.
3-Methylcrotonyl-CoA <=> 3-Hydroxyisovaleryl-CoA. 3-Hydroxyisovaleryl-CoA <=> 3-Methylcrotonyl-CoA + H2O (R04137, EC 4.2.1.17). Catalysed by enoyl-CoA hydratase: KPNIH27_11575; 3-hydroxyacyl-CoA dehydrogenase / enoyl-CoA hydratase / 3-hydroxybutyryl-CoA epimerase: fadJ; 3-hydroxyacyl-CoA dehydrogenase / enoyl-CoA hydratase / 3-hydroxybutyryl-CoA epimerase / enoyl-CoA isomerase: fadB.
Acetoacetate <=> Acetoacetyl-CoA. Succinyl-CoA + Acetoacetate <=> Succinate + Acetoacetyl-CoA (R00410, EC 2.8.3.5). Catalysed by 3-oxoacid CoA-transferase subunit A: KPNIH27_14515; 3-oxoacid CoA-transferase subunit B: KPNIH27_14520.
L-Valine <=> 3-Methyl-2-oxobutanoic acid. L-Valine + 2-Oxoglutarate <=> 3-Methyl-2-oxobutanoic acid + L-Glutamate (R01214, EC 2.6.1.42). Catalysed by branched-chain amino acid aminotransferase: KPNIH27_00645.
2-Methyl-3-oxopropanoate => Propanoyl-CoA. 2-Methyl-3-oxopropanoate + CoA + NAD+ <=> Propanoyl-CoA + CO2 + NADH + H+ (R00922, EC 1.2.1.27). Catalysed by malonate-semialdehyde dehydrogenase (acetylating) / methylmalonate-semialdehyde dehydrogenase: KPNIH27_02615.
L-Isoleucine <=> (S)-3-Methyl-2-oxopentanoic acid. L-Isoleucine + 2-Oxoglutarate <=> (S)-3-Methyl-2-oxopentanoic acid + L-Glutamate (R02199, EC 2.6.1.42). Catalysed by branched-chain amino acid aminotransferase: KPNIH27_00645.
L-3-Aminoisobutanoate <=> (S)-Methylmalonate semialdehyde. L-3-Aminoisobutanoate + 2-Oxoglutarate <=> (S)-Methylmalonate semialdehyde + L-Glutamate (R04188, EC 2.6.1.22). Catalysed by 4-aminobutyrate aminotransferase / (S)-3-amino-2-methylpropionate transaminase / 5-aminovalerate transaminase: KPNIH27_04760.

Compounds on the reference map, across all species
Acetyl-CoA; Thiamin diphosphate; Succinyl-CoA; Propanoyl-CoA; L-Leucine; 3-Methyl-2-oxobutanoic acid; Acetoacetate; L-Valine; 4-Methyl-2-oxopentanoate; Acetoacetyl-CoA; 2-Methyl-3-oxopropanoate; (S)-3-Hydroxy-3-methylglutaryl-CoA; L-Isoleucine; 2-Methylpropanoyl-CoA; (S)-3-Methyl-2-oxopentanoic acid; (S)-Methylmalonyl-CoA; (R)-3-Amino-2-methylpropanoate; (R)-Methylmalonyl-CoA; Methylmalonate; 3-Methylbutanoyl-CoA; 3-Methylcrotonyl-CoA; 3-Methylglutaconyl-CoA; L-3-Aminoisobutanoate; 2-Methylacetoacetyl-CoA; 2-Methylbut-2-enoyl-CoA; 2-Methylprop-2-enoyl-CoA; (2S,3S)-3-Hydroxy-2-methylbutanoyl-CoA; Branched chain fatty acid; 3-Hydroxyisovaleryl-CoA; (S)-3-Hydroxyisobutyryl-CoA; (S)-3-Hydroxyisobutyrate; (S)-Methylmalonate semialdehyde; Enzyme N6-(lipoyl)lysine; Enzyme N6-(dihydrolipoyl)lysine; 3-Methyl-1-hydroxybutyl-ThPP; [Dihydrolipoyllysine-residue (2-methylpropanoyl)transferase] S-(3-methylbutanoyl)dihydrolipoyllysine; 2-Methyl-1-hydroxypropyl-ThPP; [Dihydrolipoyllysine-residue (2-methylpropanoyl)transferase] S-(2-methylpropanoyl)dihydrolipoyllysine; 2-Methyl-1-hydroxybutyl-ThPP; [Dihydrolipoyllysine-residue (2-methylpropanoyl)transferase] S-(2-methylbutanoyl)dihydrolipoyllysine; (S)-2-Methylbutanoyl-CoA; 3-Hydroxyisovalerate

Name of this pathway: Valine, leucine and isoleucine degradation - Klebsiella pneumoniae subsp. pneumoniae KPNIH27
KEGG pathway kpz00280
Class: Metabolism > Amino acid metabolism

Related pathways
Citrate cycle (TCA cycle); Pyrimidine metabolism; Valine, leucine and isoleucine biosynthesis; Propanoate metabolism; Terpenoid backbone biosynthesis
